Starch and sucrose metabolism in Waddlia chondrophila WSU 86-1044
Subsystem of KBase model GCF_000092785.1, a genome-scale metabolic model of Waddlia chondrophila WSU 86-1044. It holds 6 reactions and 6 genes.
The model file names no subsystems; reactions are grouped by the subsystem or pathway that their identifiers have in BiGG, VMH, KEGG or MetaCyc, so a group may be only a fragment of its pathway.

1. Maltose alpha-D-glucosylmutase (rxn01134_c0), EC 5.4.99.16
   Maltose <-> TRHL  (cytosol)
   Genes: WCW_RS09025
   KEGG R06218

2. Trehalose-6-phosphate phosphohydrolase (rxn02004_c0), EC 3.1.3.12
   H2O + Trehalose 6-phosphate -> Phosphate + TRHL  (cytosol)
   Genes: WCW_RS00660 and WCW_RS00665
   KEGG R06228

3. Amylomaltase (maltotriose) (rxn08126_c0), EC 2.4.1.25, 2.4.1.8, 3.2.1.20
   Maltose + Amylotriose <-> D-Glucose + Maltotetraose  (cytosol)
   Genes: WCW_RS04080 and WCW_RS09385

4. Amylomaltase (maltotetraose) (rxn08127_c0), EC 2.4.1.25, 2.4.1.8, 3.2.1.20
   Maltose + Maltotetraose <-> D-Glucose + Maltopentaose  (cytosol)
   Genes: WCW_RS04080 and WCW_RS09385

5. Amylomaltase (maltopentaose) (rxn08128_c0), EC 2.4.1.25, 2.4.1.8, 3.2.1.20
   Maltose + Maltopentaose <-> D-Glucose + Maltohexaose  (cytosol)
   Genes: WCW_RS04080 and WCW_RS09385

6. CTP:alpha-D-glucose-1-phosphate cytidylyltransferase (rxn00702_c0), EC 2.7.7.33
   CTP + Glucose-1-phosphate <-> PPi + CDP-glucose  (cytosol)
   Genes: WCW_RS00320
   KEGG R00956

Genes: WCW_RS04080, WCW_RS09385, WCW_RS09025, WCW_RS00660, WCW_RS00665, WCW_RS00320